ecoli_k12_genome (kshitijtandon/fisabio-gapseq-workshop): sucrose degradation III (sucrose invertase)
Organism: an organism or community that the file does not name
11 reactions and 4 genes.

1. sucrose glucohydrolase (rxn00575_c0), EC 3.2.1.20
   H2O + Sucrose -> D-Glucose + D-Fructose  (cytosol)
   Genes: NP_414937.2

2. ATP:D-glucose 6-phosphotransferase (rxn00216_c0), EC 2.7.1.1, 2.7.1.2
   D-Glucose + ATP -> H+ + ADP + D-glucose-6-phosphate  (cytosol)
   Genes: NP_414928.2 or NP_415637.1

3. D-glucose-6-phosphate aldose-ketose-isomerase (rxn00558_c0), EC 5.3.1.9
   D-glucose-6-phosphate <-> D-fructose-6-phosphate  (cytosol)
   Genes: NP_418449.1

4. beta-D-Glucose 6-phosphate ketol-isomerase (rxn02380_c0), EC 5.3.1.9
   beta-D-Glucose 6-phosphate <-> D-fructose-6-phosphate  (cytosol)
   Genes: NP_418449.1

5. alpha-D-Glucose 6-phosphate ketol-isomerase (rxn01977_c0), EC 5.3.1.9
   D-glucose-6-phosphate <-> beta-D-Glucose 6-phosphate  (cytosol)
   Genes: NP_418449.1

6. ATP:D-fructose 6-phosphotransferase (rxn00547_c0), EC 2.7.1.4
   ATP + D-Fructose -> H+ + ADP + D-fructose-6-phosphate  (cytosol)
   Genes: NP_414928.2 or NP_415637.1

7. ATP:D-fructose 6-phosphotransferase (rxn15081_c0), EC 2.7.1.4
   ATP + D-Fructose -> H+ + ADP + 6-O-phosphonato-beta-D-fructofuranose  (cytosol)
   Genes: NP_414928.2 or NP_415637.1

8. alpha-D-Glucose 6-phosphate ketol-isomerase (rxn15364_c0), EC 5.3.1.9
   6-O-phosphonato-alpha-D-glucopyranose <-> 6-O-phosphonato-beta-D-fructofuranose  (cytosol)
   Genes: NP_418449.1

9. ATP:beta-D-glucose 6-phosphotransferase (rxn01169_c0), EC 2.7.1.1, 2.7.1.2
   beta-D-Glucose + ATP -> H+ + ADP + beta-D-Glucose 6-phosphate  (cytosol)
   Genes: NP_414928.2 or NP_415637.1

10. ATP:alpha-D-glucose 6-phosphotransferase (rxn15249_c0), EC 2.7.1.1, 2.7.1.2
   ATP + ALPHA-D-GLUCOSE -> H+ + ADP + 6-O-phosphonato-alpha-D-glucopyranose  (cytosol)
   Genes: NP_414928.2 or NP_415637.1

11. ATP:D-fructose 6-phosphotransferase (rxn15435_c0), EC 2.7.1.4
   ATP + FRUCTOSE -> H+ + ADP + 6-O-phosphonato-beta-D-fructofuranose  (cytosol)
   Genes: NP_414928.2 or NP_415637.1

Genes: NP_414928.2, NP_415637.1, NP_418449.1, NP_414937.2